Sphingolipid metabolism in Lactobacillus crispatus ST1
Subsystem of AGORA2 Lactobacillus crispatus ST1, a genome-scale metabolic model of Lactobacillus crispatus ST1, version 2.01. It holds 6 reactions and 8 genes.
Reactions are grouped by the subsystem they have in other AGORA2 strains.

reaction | equation | compartment | EC | gene rule | PMID
N-Acetyl-D-galactosaminyl-(N-acetylneuraminyl)-D-galactosyl-D-glucosylceramide Hydrolase | N-Acetyl-D-galactosaminyl-1,4-beta-N-acetylneuraminyl-2,3-alpha-D- galactosyl-1,4-beta-D-glucosylceramide + H2O <=> N-acetylneuraminate + GA2 | cytoplasm | - | LCRIS_RS04610 or WP_013086742.1 | -
(N-Acetylneuraminyl)-D-galactosyl-D-glucosylceramide hydrolase | beta-D-Galactosyl-1,4-beta-D-glucosylceramide + N-acetylneuraminate <=> alpha-N-acetylneuraminosyl-(2->3)-beta-D-galactosyl-(1->4)-beta-D-glucosylceramide(1-) + H2O | cytoplasm | - | WP_013086742.1 or LCRIS_RS04610 | -
beta-D-Galactosyl-1,4-beta-D-glucosylceramide galactohydrolase | beta-D-Galactosyl-1,4-beta-D-glucosylceramide + H2O <=> D-Galactose + D-glucosyl-N-acylsphingosine | cytoplasm | - | LCRIS_RS07050 or WP_013086593.1 or WP_013086596.1 or E6A57_RS07295 [WP_013086597.1] | -
beta-D-Galactosyl-1,4-beta-D-glucosylceramide galactohydrolase | beta-D-Galactosyl-1,4-beta-D-glucosylceramide + H2O <=> beta D-Galactose + D-glucosyl-N-acylsphingosine | cytoplasm | - | LCRIS_RS07050 or WP_013086596.1 or WP_013086593.1 or E6A57_RS07295 [WP_013086597.1] | -
Sphingomyelin Phosphodiesterase | H2O + sphingomyelin betaine => choline phosphate(1-) + N-acylsphingosine + H+ | cytoplasm | 3.1.4.12 | LCRIS_RS05115 or WP_013085830.1 | -
Sialidase, Cytosol (Neu2) | N-acetylneuraminosyl-D-galactosyl-N-acetyl-D-galactosaminyl-(N-acetylneuraminosyl)-D-galactosyl-D-glucosylceramide dianion + H2O => N-acetylneuraminate + ganglioside GM1 | cytoplasm | - | WP_013086742.1 or LCRIS_RS04610 | -